One subsystem of Model Exported from COBRA Toolbox (hongzhonglu/yeast_GEM_multi_omics_analysis), a genome-scale metabolic model of Saccharomyces cerevisiae S288C: 44 reactions.

- 1-phosphatidyl-1D-myo-inositol (1-16:0, 2-16:1) (s_3118) ⇌ 1-phosphatidyl-1D-myo-inositol (1-16:0, 2-16:1) (s_3323) in the cytoplasm. 1-phosphatidyl-1D-myo-inositol (1-16:0, 2-16:1) transport, ER membrane-cell envelope, no gene assigned.
- 1-phosphatidyl-1D-myo-inositol (1-16:1, 2-16:1) (s_3119) ⇌ 1-phosphatidyl-1D-myo-inositol (1-16:1, 2-16:1) (s_3326) in the cytoplasm. 1-phosphatidyl-1D-myo-inositol (1-16:1, 2-16:1) transport, ER membrane-cell envelope, no gene assigned.
- 1-phosphatidyl-1D-myo-inositol (1-18:0, 2-16:1) (s_3120) ⇌ 1-phosphatidyl-1D-myo-inositol (1-18:0, 2-16:1) (s_3328) in the cytoplasm. 1-phosphatidyl-1D-myo-inositol (1-18:0, 2-16:1) transport, ER membrane-cell envelope, no gene assigned.
- 1-phosphatidyl-1D-myo-inositol (1-18:1, 2-16:1) (s_3121) ⇌ 1-phosphatidyl-1D-myo-inositol (1-18:1, 2-16:1) (s_3330) in the cytoplasm. 1-phosphatidyl-1D-myo-inositol (1-18:1, 2-16:1) transport, ER membrane-cell envelope, no gene assigned.
- 1-phosphatidyl-1D-myo-inositol (1-16:0, 2-18:1) (s_3122) ⇌ 1-phosphatidyl-1D-myo-inositol (1-16:0, 2-18:1) (s_3332) in the cytoplasm. 1-phosphatidyl-1D-myo-inositol (1-16:0, 2-18:1) transport, ER membrane-cell envelope, no gene assigned.
- 1-phosphatidyl-1D-myo-inositol (1-16:1, 2-18:1) (s_3123) ⇌ 1-phosphatidyl-1D-myo-inositol (1-16:1, 2-18:1) (s_3334) in the cytoplasm. 1-phosphatidyl-1D-myo-inositol (1-16:1, 2-18:1) transport, ER membrane-cell envelope, no gene assigned.
- 1-phosphatidyl-1D-myo-inositol (1-18:0, 2-18:1) (s_3124) ⇌ 1-phosphatidyl-1D-myo-inositol (1-18:0, 2-18:1) (s_3336) in the cytoplasm. 1-phosphatidyl-1D-myo-inositol (1-18:0, 2-18:1) transport, ER membrane-cell envelope, no gene assigned.
- 1-phosphatidyl-1D-myo-inositol (1-18:1, 2-18:1) (s_3125) ⇌ 1-phosphatidyl-1D-myo-inositol (1-18:1, 2-18:1) (s_3338) in the cytoplasm. 1-phosphatidyl-1D-myo-inositol (1-18:1, 2-18:1) transport, ER membrane-cell envelope, no gene assigned.
- phosphatidylcholine (1-16:0, 2-16:1) (s_3207) ⇌ phosphatidylcholine (1-16:0, 2-16:1) (s_3448) in the cytoplasm. phosphatidylcholine (1-16:0, 2-16:1) transport, ER membrane-cell envelope, no gene assigned.
- phosphatidylcholine (1-16:1, 2-16:1) (s_3208) ⇌ phosphatidylcholine (1-16:1, 2-16:1) (s_3452) in the cytoplasm. phosphatidylcholine (1-16:1, 2-16:1) transport, ER membrane-cell envelope, no gene assigned.
- phosphatidylcholine (1-18:0, 2-16:1) (s_3209) ⇌ phosphatidylcholine (1-18:0, 2-16:1) (s_3454) in the cytoplasm. phosphatidylcholine (1-18:0, 2-16:1) transport, ER membrane-cell envelope, no gene assigned.
- phosphatidylcholine (1-18:1, 2-16:1) (s_3210) ⇌ phosphatidylcholine (1-18:1, 2-16:1) (s_3456) in the cytoplasm. phosphatidylcholine (1-18:1, 2-16:1) transport, ER membrane-cell envelope, no gene assigned.
- phosphatidylcholine (1-16:0, 2-18:1) (s_3211) ⇌ phosphatidylcholine (1-16:0, 2-18:1) (s_3458) in the cytoplasm. phosphatidylcholine (1-16:0, 2-18:1) transport, ER membrane-cell envelope, no gene assigned.
- phosphatidylcholine (1-16:1, 2-18:1) (s_3212) ⇌ phosphatidylcholine (1-16:1, 2-18:1) (s_3460) in the cytoplasm. phosphatidylcholine (1-16:1, 2-18:1) transport, ER membrane-cell envelope, no gene assigned.
- phosphatidylcholine (1-18:0, 2-18:1) (s_3213) ⇌ phosphatidylcholine (1-18:0, 2-18:1) (s_3461) in the cytoplasm. phosphatidylcholine (1-18:0, 2-18:1) transport, ER membrane-cell envelope, no gene assigned.
- phosphatidylcholine (1-18:1, 2-18:1) (s_3214) ⇌ phosphatidylcholine (1-18:1, 2-18:1) (s_3462) in the cytoplasm. phosphatidylcholine (1-18:1, 2-18:1) transport, ER membrane-cell envelope, no gene assigned.
- lignoceric acid (s_2864) ⇌ lignoceric acid (s_2869) in the cytoplasm. lignoceric acid transport, cell envelope-ER membrane, no gene assigned.
- cerotic acid (s_2866) ⇌ cerotic acid (s_2870) in the cytoplasm. cerotic acid transport, cell envelope-ER membrane, no gene assigned.
- phosphatidate (1-16:0, 2-16:1) (s_3527) ⇌ phosphatidate (1-16:0, 2-16:1) (s_2954) in the cytoplasm. phosphatidate (1-16:0, 2-16:1) transport, cell envelope-ER membrane, no gene assigned.
- phosphatidate (1-16:1, 2-16:1) (s_3528) ⇌ phosphatidate (1-16:1, 2-16:1) (s_2956) in the cytoplasm. phosphatidate (1-16:1, 2-16:1) transport, cell envelope-ER membrane, no gene assigned.
- phosphatidate (1-18:0, 2-16:1) (s_3529) ⇌ phosphatidate (1-18:0, 2-16:1) (s_2958) in the cytoplasm. phosphatidate (1-18:0, 2-16:1) transport, cell envelope-ER membrane, no gene assigned.
- phosphatidate (1-18:1, 2-16:1) (s_3530) ⇌ phosphatidate (1-18:1, 2-16:1) (s_2960) in the cytoplasm. phosphatidate (1-18:1, 2-16:1) transport, cell envelope-ER membrane, no gene assigned.
- phosphatidate (1-16:0, 2-18:1) (s_3531) ⇌ phosphatidate (1-16:0, 2-18:1) (s_2955) in the cytoplasm. phosphatidate (1-16:0, 2-18:1) transport, cell envelope-ER membrane, no gene assigned.
- phosphatidate (1-16:1, 2-18:1) (s_3532) ⇌ phosphatidate (1-16:1, 2-18:1) (s_2957) in the cytoplasm. phosphatidate (1-16:1, 2-18:1) transport, cell envelope-ER membrane, no gene assigned.
- phosphatidate (1-18:0, 2-18:1) (s_3533) ⇌ phosphatidate (1-18:0, 2-18:1) (s_2959) in the cytoplasm. phosphatidate (1-18:0, 2-18:1) transport, cell envelope-ER membrane, no gene assigned.
- phosphatidate (1-18:1, 2-18:1) (s_3534) ⇌ phosphatidate (1-18:1, 2-18:1) (s_2961) in the cytoplasm. phosphatidate (1-18:1, 2-18:1) transport, cell envelope-ER membrane, no gene assigned.
- 1-phosphatidyl-1D-myo-inositol 4-phosphate (1-16:0, 2-16:1) (s_3325) ⇌ 1-phosphatidyl-1D-myo-inositol 4-phosphate (1-16:0, 2-16:1) (s_3584) in the cytoplasm. 1-phosphatidyl-1D-myo-inositol 4-phosphate (1-16:0, 2-16:1) transport, cell envelope-ER membrane, no gene assigned.
- 1-phosphatidyl-1D-myo-inositol 4-phosphate (1-16:1, 2-16:1) (s_3327) ⇌ 1-phosphatidyl-1D-myo-inositol 4-phosphate (1-16:1, 2-16:1) (s_3585) in the cytoplasm. 1-phosphatidyl-1D-myo-inositol 4-phosphate (1-16:1, 2-16:1) transport, cell envelope-ER membrane, no gene assigned.
- 1-phosphatidyl-1D-myo-inositol 4-phosphate (1-18:0, 2-16:1) (s_3329) ⇌ 1-phosphatidyl-1D-myo-inositol 4-phosphate (1-18:0, 2-16:1) (s_3586) in the cytoplasm. 1-phosphatidyl-1D-myo-inositol 4-phosphate (1-18:0, 2-16:1) transport, cell envelope-ER membrane, no gene assigned.
- 1-phosphatidyl-1D-myo-inositol 4-phosphate (1-18:1, 2-16:1) (s_3331) ⇌ 1-phosphatidyl-1D-myo-inositol 4-phosphate (1-18:1, 2-16:1) (s_3587) in the cytoplasm. 1-phosphatidyl-1D-myo-inositol 4-phosphate (1-18:1, 2-16:1) transport, cell envelope-ER membrane, no gene assigned.
- 1-phosphatidyl-1D-myo-inositol 4-phosphate (1-16:0, 2-18:1) (s_3333) ⇌ 1-phosphatidyl-1D-myo-inositol 4-phosphate (1-16:0, 2-18:1) (s_3588) in the cytoplasm. 1-phosphatidyl-1D-myo-inositol 4-phosphate (1-16:0, 2-18:1) transport, cell envelope-ER membrane, no gene assigned.
- 1-phosphatidyl-1D-myo-inositol 4-phosphate (1-16:1, 2-18:1) (s_3335) ⇌ 1-phosphatidyl-1D-myo-inositol 4-phosphate (1-16:1, 2-18:1) (s_3589) in the cytoplasm. 1-phosphatidyl-1D-myo-inositol 4-phosphate (1-16:1, 2-18:1) transport, cell envelope-ER membrane, no gene assigned.
- 1-phosphatidyl-1D-myo-inositol 4-phosphate (1-18:0, 2-18:1) (s_3337) ⇌ 1-phosphatidyl-1D-myo-inositol 4-phosphate (1-18:0, 2-18:1) (s_3590) in the cytoplasm. 1-phosphatidyl-1D-myo-inositol 4-phosphate (1-18:0, 2-18:1) transport, cell envelope-ER membrane, no gene assigned.
- 1-phosphatidyl-1D-myo-inositol 4-phosphate (1-18:1, 2-18:1) (s_3339) ⇌ 1-phosphatidyl-1D-myo-inositol 4-phosphate (1-18:1, 2-18:1) (s_3591) in the cytoplasm. 1-phosphatidyl-1D-myo-inositol 4-phosphate (1-18:1, 2-18:1) transport, cell envelope-ER membrane, no gene assigned.
- 1-phosphatidyl-1D-myo-inositol 4,5-bisphosphate (1-16:0, 2-16:1) (s_3408) ⇌ 1-phosphatidyl-1D-myo-inositol 4,5-bisphosphate (1-16:0, 2-16:1) (s_3608) in the cytoplasm. 1-phosphatidyl-1D-myo-inositol 4,5-bisphosphate (1-16:0, 2-16:1) transport, cell envelope-ER membrane, no gene assigned.
- 1-phosphatidyl-1D-myo-inositol 4,5-bisphosphate (1-16:1, 2-16:1) (s_3409) ⇌ 1-phosphatidyl-1D-myo-inositol 4,5-bisphosphate (1-16:1, 2-16:1) (s_3609) in the cytoplasm. 1-phosphatidyl-1D-myo-inositol 4,5-bisphosphate (1-16:1, 2-16:1) transport, cell envelope-ER membrane, no gene assigned.
- 1-phosphatidyl-1D-myo-inositol 4,5-bisphosphate (1-18:0, 2-16:1) (s_3410) ⇌ 1-phosphatidyl-1D-myo-inositol 4,5-bisphosphate (1-18:0, 2-16:1) (s_3610) in the cytoplasm. 1-phosphatidyl-1D-myo-inositol 4,5-bisphosphate (1-18:0, 2-16:1) transport, cell envelope-ER membrane, no gene assigned.
- 1-phosphatidyl-1D-myo-inositol 4,5-bisphosphate (1-18:1, 2-16:1) (s_3411) ⇌ 1-phosphatidyl-1D-myo-inositol 4,5-bisphosphate (1-18:1, 2-16:1) (s_3611) in the cytoplasm. 1-phosphatidyl-1D-myo-inositol 4,5-bisphosphate (1-18:1, 2-16:1) transport, cell envelope-ER membrane, no gene assigned.
- 1-phosphatidyl-1D-myo-inositol 4,5-bisphosphate (1-16:0, 2-18:1) (s_3412) ⇌ 1-phosphatidyl-1D-myo-inositol 4,5-bisphosphate (1-16:0, 2-18:1) (s_3612) in the cytoplasm. 1-phosphatidyl-1D-myo-inositol 4,5-bisphosphate (1-16:0, 2-18:1) transport, cell envelope-ER membrane, no gene assigned.
- 1-phosphatidyl-1D-myo-inositol 4,5-bisphosphate (1-16:1, 2-18:1) (s_3413) ⇌ 1-phosphatidyl-1D-myo-inositol 4,5-bisphosphate (1-16:1, 2-18:1) (s_3613) in the cytoplasm. 1-phosphatidyl-1D-myo-inositol 4,5-bisphosphate (1-16:1, 2-18:1) transport, cell envelope-ER membrane, no gene assigned.
- 1-phosphatidyl-1D-myo-inositol 4,5-bisphosphate (1-18:0, 2-18:1) (s_3414) ⇌ 1-phosphatidyl-1D-myo-inositol 4,5-bisphosphate (1-18:0, 2-18:1) (s_3614) in the cytoplasm. 1-phosphatidyl-1D-myo-inositol 4,5-bisphosphate (1-18:0, 2-18:1) transport, cell envelope-ER membrane, no gene assigned.
- 1-phosphatidyl-1D-myo-inositol 4,5-bisphosphate (1-18:1, 2-18:1) (s_3415) ⇌ 1-phosphatidyl-1D-myo-inositol 4,5-bisphosphate (1-18:1, 2-18:1) (s_3615) in the cytoplasm. 1-phosphatidyl-1D-myo-inositol 4,5-bisphosphate (1-18:1, 2-18:1) transport, cell envelope-ER membrane, no gene assigned.
- zymosteryl palmitoleate (s_3446) ⇌ zymosteryl palmitoleate (s_3669) in the cytoplasm. zymosteryl palmitoleate transport, ER membrane-cell envelope, no gene assigned.
- zymosteryl oleate (s_3445) ⇌ zymosteryl oleate (s_3670) in the cytoplasm. zymosteryl oleate transport, ER membrane-cell envelope, no gene assigned.

Subsystem: Transport [ce, erm]